370_genome (pavan-kumar-s/community_modelling): stearate biosynthesis II (bacteria and plants)
Organism: an organism or community that the file does not name
65 reactions and 6 genes.

reaction | equation | compartment | EC | gene rule | PMID
Butanoate:CoA ligase (AMP-forming) | ATP + CoA + Butyrate -> H+ + AMP + PPi + Butyryl-CoA | cytosol | 6.2.1.3 | NODE_1_938702_936915 or NODE_1_547696_545921 or NODE_2_264072_262264 or NODE_3_23085_24905 | -
Palmitate:CoA ligase (AMP-forming) | ATP + CoA + Palmitate -> H+ + AMP + PPi + Palmitoyl-CoA | cytosol | 6.2.1.3 | NODE_1_938702_936915 or NODE_1_547696_545921 or NODE_2_264072_262264 or NODE_3_23085_24905 | -
FACOAL140(ISO) | ATP + CoA + fa1 -> AMP + PPi + fa1coa | cytosol | 6.2.1.3 | NODE_1_938702_936915 or NODE_1_547696_545921 or NODE_2_264072_262264 or NODE_3_23085_24905 | -
FACOAL150(anteiso) | ATP + CoA + fa4 -> AMP + PPi + fa4coa | cytosol | 6.2.1.3 | NODE_1_938702_936915 or NODE_1_547696_545921 or NODE_2_264072_262264 or NODE_3_23085_24905 | -
FACOAL150(ISO) | ATP + CoA + fa3 -> AMP + PPi + fa3coa | cytosol | 6.2.1.3 | NODE_1_938702_936915 or NODE_1_547696_545921 or NODE_2_264072_262264 or NODE_3_23085_24905 | -
FACOAL160(ISO) | ATP + CoA + fa6 -> AMP + PPi + fa6coa | cytosol | 6.2.1.3 | NODE_1_938702_936915 or NODE_1_547696_545921 or NODE_2_264072_262264 or NODE_3_23085_24905 | -
FACOAL170(anteiso) | ATP + CoA + fa12 -> AMP + PPi + fa12coa | cytosol | 6.2.1.3 | NODE_1_938702_936915 or NODE_1_547696_545921 or NODE_2_264072_262264 or NODE_3_23085_24905 | -
FACOAL170(ISO) | ATP + CoA + fa11 -> AMP + PPi + fa11coa | cytosol | 6.2.1.3 | NODE_1_938702_936915 or NODE_1_547696_545921 or NODE_2_264072_262264 or NODE_3_23085_24905 | -
Butyryl-[acyl-carrier protein]:malonyl-CoA C-acyltransferase(decarboxylating, oxoacyl- and enoyl-reducing) | H+ + NADH + But-2-enoyl-[acyl-carrier protein] -> NAD + Butyryl-ACP | cytosol | 2.3.1.86 | NODE_2_509040_499525 | -
butyryl-[acyl-carrier protein]:malonyl-[acyl-carrier-protein] C-acyltransferase (decarboxylating) | H+ + Butyryl-ACP + Malonyl-acyl-carrierprotein- -> CO2 + 3-Oxohexanoyl-[acp] + ACP | cytosol | 2.3.1.86 | NODE_2_509040_499525 | -
(3R)-3-Hydroxyhexanoyl-[acyl-carrier-protein]:NADP+ oxidoreductase | NADP + D-3-Hydroxyhexanoyl-[acp] <-> H+ + NADPH + 3-Oxohexanoyl-[acp] | cytosol | 2.3.1.86 | NODE_2_509040_499525 | -
Dodecanoyl-[acyl-carrier protein]:malonyl-CoA C-acyltransferase(decarboxylating, oxoacyl- and enoyl-reducing) | H+ + NADH + (2E)-Dodecenoyl-[acp] -> NAD + Dodecanoyl-ACP | cytosol | 2.3.1.86 | NODE_2_509040_499525 | -
dodecanoyl-[acyl-carrier-protein]:malonyl-[acyl-carrier-protein] C-acyltransferase (decarboxylating) | H+ + Dodecanoyl-ACP + Malonyl-acyl-carrierprotein- -> CO2 + 3-oxotetradecanoyl-acp + ACP | cytosol | 2.3.1.86 | NODE_2_509040_499525 | -
(3R)-3-Hydroxytetradecanoyl-[acyl-carrier-protein]:NADP+ oxidoreductase | NADP + HMA <-> H+ + NADPH + 3-oxotetradecanoyl-acp | cytosol | 2.3.1.86 | NODE_2_509040_499525 | -
Dodecanoyl-[acyl-carrier-protein] hydrolase | H2O + Dodecanoyl-ACP -> H+ + ACP + ddca | cytosol | 3.1.2.21 | NODE_3_358949_357063 | -
acyl-coenzyme A ligase | ATP + CoA + ddca -> H+ + AMP + PPi + Lauroyl-CoA | cytosol | 6.2.1.3 | NODE_1_938702_936915 or NODE_1_547696_545921 or NODE_2_264072_262264 or NODE_3_23085_24905 | -
(3R)-3-Hydroxybutanoyl-[acyl-carrier-protein] hydro-lyase | D-3-Hydroxyhexanoyl-[acp] <-> H2O + (2E)-Hexenoyl-[acp] | cytosol | 2.3.1.86 | NODE_2_509040_499525 | -
Hexanoyl-[acyl-carrier protein]:malonyl-CoA C-acyltransferase(decarboxylating, oxoacyl- and enoyl-reducing) | H+ + NADH + (2E)-Hexenoyl-[acp] -> NAD + Hexanoyl-ACP | cytosol | 2.3.1.86 | NODE_2_509040_499525 | -
hexanoyl-[acyl-carrier protein]:malonyl-[acyl-carrier-protein] C-acyltransferase (decarboxylating) | H+ + Hexanoyl-ACP + Malonyl-acyl-carrierprotein- -> CO2 + 3-oxooctanoyl-acp + ACP | cytosol | 2.3.1.86 | NODE_2_509040_499525 | -
(3R)-3-Hydroxyoctanoyl-[acyl-carrier-protein]:NADP+ oxidoreductase | NADP + (R)-3-Hydroxyoctanoyl-[acyl-carrier protein] <-> H+ + NADPH + 3-oxooctanoyl-acp | cytosol | 2.3.1.86 | NODE_2_509040_499525 | -
(3R)-3-Hydroxypalmitoyl-[acyl-carrier-protein] hydro-lyase | R-3-hydroxypalmitoyl-acyl-carrierprotein- <-> H2O + (2E)-Hexadecenoyl-[acp] | cytosol | 2.3.1.86 | NODE_2_509040_499525 | -
Hexadecanoyl-[acyl-carrier protein]:malonyl-CoA C-acyltransferase(decarboxylating, oxoacyl- and enoyl-reducing) | H+ + NADH + (2E)-Hexadecenoyl-[acp] -> NAD + hexadecanoyl-acp | cytosol | 2.3.1.86 | NODE_2_509040_499525 | -
(3R)-3-Hydroxybutanoyl-[acyl-carrier-protein] hydro-lyase | (R)-3-Hydroxyoctanoyl-[acyl-carrier protein] -> H2O + (2E)-Octenoyl-[acp] | cytosol | 2.3.1.86 | NODE_2_509040_499525 | -
Octanoyl-[acyl-carrier protein]:malonyl-CoA C-acyltransferase(decarboxylating, oxoacyl- and enoyl-reducing) | H+ + NADH + (2E)-Octenoyl-[acp] -> NAD + Octanoyl-ACP | cytosol | 2.3.1.86 | NODE_2_509040_499525 | -
Octanoyl-[acyl-carrier protein]:malonyl-[acyl-carrier-protein] C-acyltransferase (decarboxylating) | H+ + Octanoyl-ACP + Malonyl-acyl-carrierprotein- -> CO2 + 3-oxodecanoyl-acp + ACP | cytosol | 2.3.1.86 | NODE_2_509040_499525 | -
(3R)-3-Hydroxydecanoyl-[acyl-carrier-protein]:NADP+ oxidoreductase | H+ + NADPH + 3-oxodecanoyl-acp -> NADP + (R)-3-Hydroxydecanoyl-[acyl-carrier protein] | cytosol | 2.3.1.86 | NODE_2_509040_499525 | -
(3R)-3-Hydroxybutanoyl-[acyl-carrier-protein] hydro-lyase | (R)-3-Hydroxydecanoyl-[acyl-carrier protein] <-> H2O + (2E)-Decenoyl-[acp] | cytosol | 2.3.1.86 | NODE_2_509040_499525 | -
Decanoyl-[acyl-carrier protein]:malonyl-CoA C-acyltransferase(decarboxylating, oxoacyl- and enoyl-reducing) | H+ + NADH + (2E)-Decenoyl-[acp] -> NAD + Decanoyl-ACP | cytosol | 2.3.1.86 | NODE_2_509040_499525 | -
Decanoyl-[acyl-carrier protein]:malonyl-[acyl-carrier-protein] C-acyltransferase (decarboxylating) | H+ + Decanoyl-ACP + Malonyl-acyl-carrierprotein- -> CO2 + 3-oxododecanoyl-acp + ACP | cytosol | 2.3.1.86 | NODE_2_509040_499525 | -
(3R)-3-Hydroxydodecanoyl-[acyl-carrier-protein]:NADP+ oxidoreductase | NADP + D-3-Hydroxydodecanoyl-[acp] <-> H+ + NADPH + 3-oxododecanoyl-acp | cytosol | 2.3.1.86 | NODE_2_509040_499525 | -
fatty-acyl-ACP hydrolase | H2O + Decanoyl-ACP -> H+ + ACP + Decanoate | cytosol | 3.1.2.14 | - | -
fatty-acid--CoA ligase (decanoate), peroxisomal | ATP + CoA + Decanoate -> H+ + AMP + PPi + Decanoyl-CoA | cytosol | 6.2.1.3 | NODE_1_938702_936915 or NODE_1_547696_545921 or NODE_2_264072_262264 or NODE_3_23085_24905 | -
fatty-acyl-ACP hydrolase | H2O + Octanoyl-ACP -> H+ + ACP + octanoate | cytosol | 3.1.2.14 | - | -
octanoyl-CoA ligase | ATP + CoA + octanoate -> H+ + AMP + PPi + Octanoyl-CoA | cytosol | 6.2.1.3 | NODE_1_938702_936915 or NODE_1_547696_545921 or NODE_2_264072_262264 or NODE_3_23085_24905 | -
(3R)-3-Hydroxypalmitoyl-[acyl-carrier-protein] hydro-lyase | HMA <-> H2O + (2E)-Tetradecenoyl-[acp] | cytosol | 2.3.1.86 | NODE_2_509040_499525 | -
Tetradecanoyl-[acyl-carrier protein]:malonyl-CoA C-acyltransferase(decarboxylating, oxoacyl- and enoyl-reducing) | H+ + NADH + (2E)-Tetradecenoyl-[acp] -> NAD + Myristoyl-ACP | cytosol | 2.3.1.86 | NODE_2_509040_499525 | -
Tetradecanoyl-[acyl-carrier protein]:malonyl-[acyl-carrier-protein] C-acyltransferase (decarboxylating) | H+ + Myristoyl-ACP + Malonyl-acyl-carrierprotein- -> CO2 + 3-oxohexadecanoyl-acp + ACP | cytosol | 2.3.1.86 | NODE_2_509040_499525 | -
(3R)-3-Hydroxypalmitoyl-[acyl-carrier-protein]:NADP+ oxidoreductase | NADP + R-3-hydroxypalmitoyl-acyl-carrierprotein- <-> H+ + NADPH + 3-oxohexadecanoyl-acp | cytosol | 2.3.1.86 | NODE_2_509040_499525 | -
fatty-acyl-ACP hydrolase | H2O + Myristoyl-ACP -> H+ + ACP + Myristic acid | cytosol | 3.1.2.14 | - | -
acyl-coenzyme A ligase | ATP + CoA + Myristic acid -> H+ + AMP + PPi + Myristoyl-CoA | cytosol | 6.2.1.3 | NODE_1_938702_936915 or NODE_1_547696_545921 or NODE_2_264072_262264 or NODE_3_23085_24905 | -
(3R)-3-Hydroxybutanoyl-[acyl-carrier protein]:NADP+ oxidoreductase | NADP + (R)-3-Hydroxybutanoyl-[acyl-carrier protein] <-> H+ + NADPH + Acetoacetyl-ACP | cytosol | 2.3.1.86 | NODE_2_509040_499525 | -
Acyl-[acyl-carrier-protein]:malonyl-[acyl-carrier-protein] C-acyltransferase (decarboxylating) | H+ + Malonyl-acyl-carrierprotein- + Acetyl-ACP -> CO2 + Acetoacetyl-ACP + ACP | cytosol | 2.3.1.86 | NODE_2_509040_499525 | -
fatty-acid-CoA ligase (decanoate transport via vectoral Co-A coupling) | ATP [cytosol] + CoA [cytosol] + H+ [extracellular space] + Decanoate [extracellular space] -> 2 H+ [cytosol] + AMP [cytosol] + PPi [cytosol] + Decanoyl-CoA [cytosol] | several | 6.2.1.3 | NODE_1_938702_936915 or NODE_1_547696_545921 or NODE_2_264072_262264 or NODE_3_23085_24905 | -
fatty-acid-CoA ligase (dodecanoate transport via vectoral Co-A coupling) | ATP [cytosol] + CoA [cytosol] + H+ [extracellular space] + ddca [extracellular space] -> 2 H+ [cytosol] + AMP [cytosol] + PPi [cytosol] + Lauroyl-CoA [cytosol] | several | 6.2.1.3 | NODE_1_938702_936915 or NODE_1_547696_545921 or NODE_2_264072_262264 or NODE_3_23085_24905 | -
fatty-acid-CoA ligase (tetradecanoate transport via vectoral Co-A coupling) | ATP [cytosol] + CoA [cytosol] + H+ [extracellular space] + Myristic acid [extracellular space] -> 2 H+ [cytosol] + AMP [cytosol] + PPi [cytosol] + Myristoyl-CoA [cytosol] | several | 6.2.1.3 | NODE_1_938702_936915 or NODE_1_547696_545921 or NODE_2_264072_262264 or NODE_3_23085_24905 | -
fatty-acid-CoA ligase (tetradecenoate transport via vectoral Co-A coupling) | ATP [cytosol] + CoA [cytosol] + H+ [extracellular space] + tetradecenoate [extracellular space] -> H+ [cytosol] + AMP [cytosol] + PPi [cytosol] + Tetradecenoyl-CoA [cytosol] | several | 6.2.1.3 | NODE_1_938702_936915 or NODE_1_547696_545921 or NODE_2_264072_262264 or NODE_3_23085_24905 | -
fatty-acid-CoA ligase (hexadecanoate transport via vectoral Co-A coupling) | ATP [cytosol] + CoA [cytosol] + H+ [extracellular space] + Palmitate [extracellular space] -> 2 H+ [cytosol] + AMP [cytosol] + PPi [cytosol] + Palmitoyl-CoA [cytosol] | several | 6.2.1.3 | NODE_1_938702_936915 or NODE_1_547696_545921 or NODE_2_264072_262264 or NODE_3_23085_24905 | -
fatty-acid-CoA ligase (hexadecenoate transport via vectoral Co-A coupling) | ATP [cytosol] + CoA [cytosol] + H+ [extracellular space] + hexadecenoate [extracellular space] -> H+ [cytosol] + AMP [cytosol] + PPi [cytosol] + Hexadecenoyl-CoA [cytosol] | several | 6.2.1.3 | NODE_1_938702_936915 or NODE_1_547696_545921 or NODE_2_264072_262264 or NODE_3_23085_24905 | -
fatty-acid-CoA ligase (octadecanoate transport via vectoral Co-A coupling) | ATP [cytosol] + CoA [cytosol] + H+ [extracellular space] + ocdca [extracellular space] -> 2 H+ [cytosol] + AMP [cytosol] + PPi [cytosol] + strcoa [cytosol] | several | 6.2.1.3 | NODE_1_938702_936915 or NODE_1_547696_545921 or NODE_2_264072_262264 or NODE_3_23085_24905 | -
fatty-acid-CoA ligase (octadecenoate transport via vectoral Co-A coupling) | ATP [cytosol] + CoA [cytosol] + H+ [extracellular space] + octadecenoate [extracellular space] -> H+ [cytosol] + AMP [cytosol] + PPi [cytosol] + Octadecenoyl-CoA [cytosol] | several | 6.2.1.3 | NODE_1_938702_936915 or NODE_1_547696_545921 or NODE_2_264072_262264 or NODE_3_23085_24905 | -
fatty-acid-CoA ligase (hexanoate transport via vectoral Co-A coupling) | ATP [cytosol] + CoA [cytosol] + H+ [extracellular space] + Hexanoate [extracellular space] -> 2 H+ [cytosol] + AMP [cytosol] + PPi [cytosol] + Hexanoyl-CoA [cytosol] | several | 6.2.1.3 | NODE_1_938702_936915 or NODE_1_547696_545921 or NODE_2_264072_262264 or NODE_3_23085_24905 | -
fatty-acid-CoA ligase (octanoate transport via vectoral Co-A coupling) | ATP [cytosol] + CoA [cytosol] + H+ [extracellular space] + octanoate [extracellular space] -> 2 H+ [cytosol] + AMP [cytosol] + PPi [cytosol] + Octanoyl-CoA [cytosol] | several | 6.2.1.3 | NODE_1_938702_936915 or NODE_1_547696_545921 or NODE_2_264072_262264 or NODE_3_23085_24905 | -
fatty-acid--CoA ligase (octadecynoate) | ATP + CoA + octadecynoate -> AMP + PPi + Octadecynoyl-CoA | cytosol | 6.2.1.3 | NODE_1_938702_936915 or NODE_1_547696_545921 or NODE_2_264072_262264 or NODE_3_23085_24905 | -
fatty-acyl-ACP hydrolase | H2O + Octadecanoyl-ACP -> H+ + ACP + ocdca | cytosol | 3.1.2.14 | - | -
acyl-coenzyme A ligase | ATP + CoA + ocdca -> H+ + AMP + PPi + strcoa | cytosol | 6.2.1.3 | NODE_1_938702_936915 or NODE_1_547696_545921 or NODE_2_264072_262264 or NODE_3_23085_24905 | -
fatty-acid--CoA ligase (Iso-C16:1) | ATP + CoA + Fatty acid (Iso-C16:1) <-> H+ + AMP + PPi + Iso-C16:1 CoA | cytosol | 6.2.1.3 | NODE_1_938702_936915 or NODE_1_547696_545921 or NODE_2_264072_262264 or NODE_3_23085_24905 | -
fatty-acid--CoA ligase (anteiso-C17:1) | ATP + CoA + Fatty acid (Anteiso-C17:1) <-> H+ + AMP + PPi + Anteiso-C17:1 CoA | cytosol | 6.2.1.3 | NODE_1_938702_936915 or NODE_1_547696_545921 or NODE_2_264072_262264 or NODE_3_23085_24905 | -
fatty-acid--CoA ligase (Iso-C17:1) | ATP + CoA + Fatty acid (Iso-C17:1) <-> H+ + AMP + PPi + Iso-C17:1 CoA | cytosol | 6.2.1.3 | NODE_1_938702_936915 or NODE_1_547696_545921 or NODE_2_264072_262264 or NODE_3_23085_24905 | -
fatty-acid--CoA ligase (Iso-C14:0) | ATP + CoA + fa1 -> AMP + PPi + Iso-C14:0 CoA | cytosol | 6.2.1.3 | NODE_1_938702_936915 or NODE_1_547696_545921 or NODE_2_264072_262264 or NODE_3_23085_24905 | -
fatty-acid--CoA ligase (anteiso-C15:0) | ATP + CoA + fa4 -> AMP + PPi + Anteiso-C15:0 CoA | cytosol | 6.2.1.3 | NODE_1_938702_936915 or NODE_1_547696_545921 or NODE_2_264072_262264 or NODE_3_23085_24905 | -
fatty-acid--CoA ligase (Iso-C15:0) | ATP + CoA + fa3 -> AMP + PPi + Iso-C15:0 CoA | cytosol | 6.2.1.3 | NODE_1_938702_936915 or NODE_1_547696_545921 or NODE_2_264072_262264 or NODE_3_23085_24905 | -
fatty-acid--CoA ligase (Iso-C16:0) | ATP + CoA + fa6 -> AMP + PPi + Iso-C16:0 CoA | cytosol | 6.2.1.3 | NODE_1_938702_936915 or NODE_1_547696_545921 or NODE_2_264072_262264 or NODE_3_23085_24905 | -
fatty-acid--CoA ligase (Iso-C17:0) | ATP + CoA + fa11 -> AMP + PPi + Iso-C17:0 CoA | cytosol | 6.2.1.3 | NODE_1_938702_936915 or NODE_1_547696_545921 or NODE_2_264072_262264 or NODE_3_23085_24905 | -
acyl coa transferase (c18:1(c9)) | ATP + CoA + Oleate -> H+ + AMP + PPi + cis-octadec-9-enoyl-coa | cytosol | 6.2.1.3 | NODE_1_938702_936915 or NODE_1_547696_545921 or NODE_2_264072_262264 or NODE_3_23085_24905 | -
RXN-9548 | H2O + Stearoyl-[acyl-carrier protein] -> H+ + ACP + ocdca | cytosol | 3.1.2.14 | - | -

Genes: NODE_1_938702_936915, NODE_1_547696_545921, NODE_2_264072_262264, NODE_3_23085_24905, NODE_2_509040_499525, NODE_3_358949_357063